# Aminoacyl-tRNA biosynthesis - Streptomyces sp. 11-1-2
KEGG pathway strq00970
Organism: Streptomyces sp. 11-1-2 (Prokaryotes > Bacteria > Actinomycetota > Streptomyces)
Derived from the reference map by orthology, which does not show that the pathway is active here.
Only part of this genome's gene assignments is listed here.
Class: Genetic Information Processing > Translation

Reactions
- L-Tyrosine => L-Tyrosyl-tRNA(Tyr). ATP + L-Tyrosine + tRNA(Tyr) <=> AMP + Diphosphate + L-Tyrosyl-tRNA(Tyr) (R02918, EC 6.1.1.1). Catalysed by tyrosyl-tRNA synthetase: tyrS (CGL27_13025).
- L-Arginine => L-Arginyl-tRNA(Arg). ATP + L-Arginine + tRNA(Arg) <=> AMP + Diphosphate + L-Arginyl-tRNA(Arg) (R03646, EC 6.1.1.19). Catalysed by arginyl-tRNA synthetase: CGL27_26720.
- L-Tryptophan => L-Tryptophanyl-tRNA(Trp). ATP + L-Tryptophan + tRNA(Trp) <=> AMP + Diphosphate + L-Tryptophanyl-tRNA(Trp) (R03664, EC 6.1.1.2). Catalysed by tryptophanyl-tRNA synthetase: trpS (CGL27_21205), trpS (CGL27_26565).

Other genes on the map
- CGL27_32735: tRNA-Gln [K14223]
